Organism: Mus musculus
Category: Metabolic

Description
A triglyceride (TG, triacylglycerol, TAG, or triacylglyceride) is an ester derived from glycerol and three fatty acids. Triglycerides are the main constituents of body fat in humans and other animals, as well as vegetable fat. They are also present in the blood to enable the bidirectional transference of adipose fat and blood glucose from the liver, and are a major component of human skin oils (Wikipedia). De novo biosynthesis of triglycerides is also known as the phosphatidic acid pathway, and it is mainly associated with the liver and adipose tissue. All membrane-localized enzymes are coloured dark green in the image. First, dihydroxyacetone phosphate (or glycerone phosphate) from glycolysis is used by the cytosolic enzyme glycerol-3-phosphate dehydrogenase [NAD(+)] to synthesize sn-glycerol 3-phosphate. Second, the mitochondrial outer membrane enzyme glycerol-3-phosphate acyltransferase esterifies an acyl-group to the sn-1 position of sn-glycerol 3-phosphate to form 1-acyl-sn-glycerol 3-phosphate (lysophosphatidic acid or LPA). The next three steps are localized to the endoplasmic reticulum membrane. The enzyme 1-acyl-sn-glycerol-3-phosphate acyltransferase converts LPA into phosphatidic acid (1,2-diacyl-sn-glycerol 3-phosphate) by esterifying an acyl-group to the sn-2 position of the glycerol backbone. Next, magnesium-dependent phosphatidate phosphatase catalyzes the conversion of phosphatidic acid into diacylglycerol. Last, the enzyme diacylglycerol O-acyltransferase synthesizes triacylglycerol from diacylglycerol and a fatty acyl-CoA.

Reactions and transport
1. NADH + Dihydroxyacetone phosphate + Hydrogen Ion => NAD + Glycerol 3-phosphate; catalyst: Glycerol-3-phosphate dehydrogenase [NAD(+)], cytoplasmic (Gpd1)
2. Stearoyl-CoA + Glycerol 3-phosphate => Coenzyme A + LPA(18:0/0:0); catalyst: Glycerol-3-phosphate acyltransferase 1, mitochondrial (Gpam)
3. Transport: LPA(18:0/0:0) [Mitochondrial Outer Membrane] => LPA(18:0/0:0) [Endoplasmic Reticulum Membrane]
4. LPA(18:0/0:0) + Docosanoyl-CoA => Coenzyme A + PA(18:0/22:0); catalyst: 1-acyl-sn-glycerol-3-phosphate acyltransferase beta (Agpat2)
5. Water + PA(18:0/22:0) => DG(18:0/22:0/0:0) + Phosphate; catalyst: Phosphatidate phosphatase LPIN1 (Lpin1)
6. DG(18:0/22:0/0:0) + Erucoyl-CoA => Coenzyme A + TG(18:0/22:0/22:1(13Z)); catalyst: Diacylglycerol O-acyltransferase 1 (Dgat1)

Linked pathways
Glycolysis via Dihydroxyacetone phosphate

Proteins
Diacylglycerol O-acyltransferase 1 (Dgat1, Q9Z2A7); Glycerol-3-phosphate acyltransferase 1, mitochondrial (Gpam, Q61586); Phosphatidate phosphatase LPIN1 (Lpin1, Q91ZP3); 1-acyl-sn-glycerol-3-phosphate acyltransferase beta (Agpat2, Q8K3K7); Glycerol-3-phosphate dehydrogenase [NAD(+)], cytoplasmic (Gpd1, P13707)

Metabolites
Coenzyme A; DG(18:0/22:0/0:0); Dihydroxyacetone phosphate; Docosanoyl-CoA; Erucoyl-CoA; Glycerol 3-phosphate; Hydrogen Ion; LPA(18:0/0:0); NAD; NADH; PA(18:0/22:0); Phosphate; Stearoyl-CoA; TG(18:0/22:0/22:1(13Z)); Water

Pathway: De Novo Triacylglycerol Biosynthesis TG(18:0/22:0/22:1(13Z)) (SMP0066053, PW067063)